YH_bin_27_pep (JianfengLiu1/Biohydrogen_GEMs_iMeta): Reactions with no subsystem
Organism: an organism or community that the file does not name
120 reactions and 5 genes.

1. Aryl alcohol dehydrogenase (AALDH)
   NADH + Phenylacetaldehyde <-> NAD+ + Phenylethyl alcohol  (cytosol)

2. Arginine deiminase (ARGDI_1)
   L-Arginine + H2O -> L-Citrulline + H+ + Ammonia  (cytosol)
   Genes: YH_bin_27_GM001860

3. Catalase  periplasm (CATpp)
   2 Hydrogen peroxide -> 2 H2O + O2  (periplasm)
   Genes: YH_bin_27_GM000078

4. DCTP deaminase (DCTPD2_1)
   CTP + H2O -> Ammonia + UTP  (cytosol)

5. Biomass reaction (Growth)
   0.000223 10-Formyltetrahydrofolate + 0.513689 L-Alanine + 0.000223 S-Adenosyl-L-methionine + 0.295792 L-Arginine + 0.241055 L-Asparagine + 0.241055 L-Aspartate + 54.1248 ATP + 0.005205 Calcium + 0.005205 Chloride + 0.000576 CoA + 0.0001 Co2+ + 0.133508 CTP + 0.000709 Copper + 0.09158 L-Cysteine + 0.026166 DATP + 0.027017 DCTP + 0.027017 DGTP + 0.026166 DTTP + 0.000223 FAD + 0.006715 Fe2+ + 0.007808 Iron (Fe3+) + 0.26316 L-Glutamine + 0.26316 L-Glutamate + 0.612638 Glycine + 0.215096 GTP + 48.6015 H2O + 0.094738 L-Histidine + 0.290529 L-Isoleucine + 0.195193 Potassium + 0.450531 L-Leucine + 0.343161 L-Lysine + 0.153686 L-Methionine + 0.008675 Magnesium + 0.000223 5,10-Methylenetetrahydrofolate + 0.000691 Manganese + 0.0001 Menaquinol 8 + 0.001831 NAD+ + 0.000447 NADP+ + 0.185265 L-Phenylalanine + 0.221055 L-Proline + 0.000223 Pyridoxal 5'-phosphate + 0.000223 Riboflavin C17H20N4O6 + 0.215792 L-Serine + 0.004338 Sulfate + 0.000223 5,6,7,8-Tetrahydrofolate + 0.000223 Thiamine diphosphate + 0.253687 L-Threonine + 0.056843 L-Tryptophan + 0.137896 L-Tyrosine + 0.1 Undecaprenyl-diphospho-N-acetylmuramoyl-(N-acetylglucosamine)-L-ala-D-glu-meso-2,6-diaminopimeloyl-D-ala-D-ala + 0.144104 UTP + 0.423162 L-Valine + 0.000341 Zinc -> 53.95 ADP + 53.95 H+ + 53.9457 Phosphate + 0.773903 Diphosphate  (cytosol)

6. Glutamine synthetase (GLNS_1)
   ATP + L-Glutamate + Ammonia -> ADP + L-Glutamine + Phosphate  (cytosol)
   Genes: YH_bin_27_GM000264

7. NADH oxidase (NOX), EC 1.6.3.1, 1.6.3.3
   H+ + NADH + O2 -> Hydrogen peroxide + NAD+  (cytosol)
   Genes: YH_bin_27_GM001293

8. Aromatic amino acid aminotransferase tyrosine (aratyr1)
   4-Methyl-2-oxopentanoate + L-Tyrosine <-> 3-(4-Hydroxyphenyl)pyruvate + L-Leucine  (cytosol)
   Genes: YH_bin_27_GM002024

9. Aromatic amino acid aminotransferase tyrosine (aratyr2)
   (S)-3-Methyl-2-oxopentanoate + L-Tyrosine <-> 3-(4-Hydroxyphenyl)pyruvate + L-Isoleucine  (cytosol)
   Genes: YH_bin_27_GM002024

10. Aromatic amino acid aminotransferase tyrosine (aratyr3)
   Phenylpyruvate + L-Tyrosine <-> 3-(4-Hydroxyphenyl)pyruvate + L-Phenylalanine  (cytosol)
   Genes: YH_bin_27_GM002024

11. Aromatic amino acid aminotransferase tyrosine (aratyr4)
   Indolepyruvate + L-Tyrosine <-> 3-(4-Hydroxyphenyl)pyruvate + L-Tryptophan  (cytosol)
   Genes: YH_bin_27_GM002024

12. Aromatic amino acid aminotransferase phenylalanine (araphe3)
   Indolepyruvate + L-Phenylalanine <-> Phenylpyruvate + L-Tryptophan  (cytosol)
   Genes: YH_bin_27_GM002024

13. Aromatic amino acid aminotransferase phenylalanine (araphe1)
   4-Methyl-2-oxopentanoate + L-Phenylalanine <-> L-Leucine + Phenylpyruvate  (cytosol)
   Genes: YH_bin_27_GM002024

14. Aromatic amino acid aminotransferase tryptophan (aratry1)
   4-Methyl-2-oxopentanoate + L-Tryptophan <-> Indolepyruvate + L-Leucine  (cytosol)
   Genes: YH_bin_27_GM002024

15. Aromatic amino acid aminotransferase tryptophan (aratry2)
   (S)-3-Methyl-2-oxopentanoate + L-Tryptophan <-> L-Isoleucine + Indolepyruvate  (cytosol)
   Genes: YH_bin_27_GM002024

16. Aromatic amino acid aminotransferase phenylalanine (araphe2)
   (S)-3-Methyl-2-oxopentanoate + L-Phenylalanine <-> L-Isoleucine + Phenylpyruvate  (cytosol)
   Genes: YH_bin_27_GM002024

17. Meso-2,6-Diaminoheptanedioate exchange (EX_26dap__M_e)
   Meso-2,6-Diaminoheptanedioate <->  (extracellular space)

18. 2-Oxobutanoate exchange (EX_2obut_e)
   2-Oxobutanoate <->  (extracellular space)

19. 4-Hydroxy-benzyl alcohol exchange (EX_4hba_e)
   4-Hydroxy-benzyl alcohol <->  (extracellular space)

20. Exchange reaction for hydroxy proline (EX_4hpro_LT_e)
   Trans 4 Hydroxy L proline <->  (extracellular space)

21. EX_5mdru1p_e
   5-Methylthio-5-deoxy-D-ribulose 1-phosphate <->  (extracellular space)

22. L-alanine-D-glutamate-meso-2,6-diaminoheptanedioate-D-alanine exchange (EX_LalaDgluMdapDala_e)
   L-alanine-D-glutamate-meso-2,6-diaminoheptanedioate-D-alanine <->  (extracellular space)

23. EX_abg4_e
   4-aminobenzoate-glutamate <->  (extracellular space)

24. Acetaldehyde exchange (EX_acald_e)
   Acetaldehyde <->  (extracellular space)

25. N-Acetyl-D-glucosamine exchange (EX_acgam_e)
   N-Acetyl-D-glucosamine <->  (extracellular space)

26. N-Acetyl-D-mannosamine exchange (EX_acmana_e)
   N-Acetyl-D-mannosamine <->  (extracellular space)

27. EX actn R LPAREN e RPAREN (EX_actn__R_e)
   R Acetoin <->  (extracellular space)

28. Adenine exchange (EX_ade_e)
   Adenine <->  (extracellular space)

29. D-Alanine exchange (EX_ala__D_e)
   D-Alanine <->  (extracellular space)

30. D-Alanyl-D-alanine exchange (EX_alaala_e)
   D-Alanyl-D-alanine <->  (extracellular space)

31. 4-Hydroxy-benzyl alcohol exchange (EX_arbt6p_e)
   Arbutin 6-phosphate <->  (extracellular space)

32. Arbutin exchange (EX_arbt_e)
   Arbutin <->  (extracellular space)

33. L-Arginine exchange (EX_arg__L_e)
   L-Arginine <->  (extracellular space)

34. L-Asparagine exchange (EX_asn__L_e)
   L-Asparagine <->  (extracellular space)

35. D-Aspartate exchange (EX_asp__D_e)
   D-Aspartate <->  (extracellular space)

36. L-Aspartate exchange (EX_asp__L_e)
   L-Aspartate <->  (extracellular space)

37. Benzoate exchange (EX_bz_e)
   Benzoate <->  (extracellular space)

38. Calcium exchange (EX_ca2_e), EC 3.6.3.8
   Calcium <->  (extracellular space)

39. Exchange reaction for carnosine (EX_carn_e)
   L-Carnosine <->  (extracellular space)

40. Citrate exchange (EX_cit_e)
   Citrate <->  (extracellular space)

41. Chloride exchange (EX_cl_e)
   Chloride <->  (extracellular space)

42. CO2 exchange (EX_co2_e)
   CO2 <->  (extracellular space)

43. EX co LPAREN e RPAREN (EX_co_e)
   Carbon monoxide <->  (extracellular space)

44. Co2+ exchange (EX_cobalt2_e)
   Co2+ <->  (extracellular space)

45. Cu2+ exchange (EX_cu2_e)
   Copper <->  (extracellular space)

46. Cytidine exchange (EX_cytd_e)
   Cytidine <->  (extracellular space)

47. Decanoate (n-C10:0) exchange (EX_dca_e)
   Decanoate (n-C10:0) <->  (extracellular space)

48. Deoxycytidine exchange (EX_dcyt_e)
   Deoxycytidine <->  (extracellular space)

49. DTMP exchange (EX_dtmp_e)
   DTMP <->  (extracellular space)

50. Ethanolamine exchange (EX_etha_e)
   Ethanolamine <->  (extracellular space)

51. Formaldehyde exchange (EX_fald_e)
   Formaldehyde <->  (extracellular space)

52. Fe2+ exchange (EX_fe2_e)
   Fe2+ <->  (extracellular space)

53. Fe3+ exchange (EX_fe3_e)
   Iron (Fe3+) <->  (extracellular space)

54. Fe(III)dicitrate exchange (EX_fe3dcit_e)
   Fe(III)dicitrate <->  (extracellular space)

55. Formate exchange (EX_for_e)
   Formate <->  (extracellular space)

56. D-Fructose exchange (EX_fru_e)
   D-Fructose <->  (extracellular space)

57. Glycerophosphoglycerol exchange (EX_g3pg_e)
   Glycerophosphoglycerol <->  (extracellular space)

58. D-Galactose exchange (EX_gal_e)
   D-Galactose <->  (extracellular space)

59. D-Galactarate exchange (EX_galct__D_e)
   D-Galactarate <->  (extracellular space)

60. Galactitol exchange (EX_galt_e)
   Galactitol <->  (extracellular space)

61. D-Glucosamine exchange (EX_gam_e)
   D-Glucosamine <->  (extracellular space)

62. Glycolaldehyde exchange (EX_gcald_e)
   Glycolaldehyde <->  (extracellular space)

63. D-Glucose exchange (EX_glc__D_e)
   D-Glucose <->  (extracellular space)

64. L-Glutamine exchange (EX_gln__L_e)
   L-Glutamine <->  (extracellular space)

65. L-Glutamate exchange (EX_glu__L_e)
   L-Glutamate <->  (extracellular space)

66. Gly asn L exchange (EX_gly_asn__L_e)
   Gly asn L <->  (extracellular space)

67. Glycine exchange (EX_gly_e)
   Glycine <->  (extracellular space)

68. D-Glyceraldehyde exchange (EX_glyald_e)
   D-Glyceraldehyde <->  (extracellular space)

69. Reduced glutathione exchange (EX_gthrd_e)
   Reduced glutathione <->  (extracellular space)

70. Guanine exchange (EX_gua_e)
   Guanine <->  (extracellular space)

71. Hydrogen peroxide exchange (EX_h2o2_e)
   Hydrogen peroxide <->  (extracellular space)

72. H2O exchange (EX_h2o_e)
   H2O <->  (extracellular space)

73. Hydrogen sulfide exchange (EX_h2s_e)
   Hydrogen sulfide <->  (extracellular space)

74. H+ exchange (EX_h_e)
   H+ <->  (extracellular space)

75. EX_ham_e
   Hydroxylamine <->  (extracellular space)

76. Hexanoate (n-C6:0) exchange (EX_hxa_e)
   Hexanoate (n-C6:0) <->  (extracellular space)

77. L-Isoleucine exchange (EX_ile__L_e)
   L-Isoleucine <->  (extracellular space)

78. Indole exchange (EX_indole_e)
   Indole <->  (extracellular space)

79. Myo-Inositol exchange (EX_inost_e)
   Myo-Inositol <->  (extracellular space)

80. EX_isobuta_e
   Isobutyric acid <->  (extracellular space)

81. K+ exchange (EX_k_e)
   Potassium <->  (extracellular space)

82. Exchange reaction for leucylleucine (EX_leuleu_e)
   Leucylleucine <->  (extracellular space)

83. D Lysine exchange (EX_lys__D_e)
   D-Lysine <->  (extracellular space)

84. Maltose exchange (EX_malt_e)
   Maltose <->  (extracellular space)

85. D Mannose 1 phosphate exchange (EX_man1p_e)
   D-Mannose 1-phosphate <->  (extracellular space)

86. D-Mannose exchange (EX_man_e)
   D-Mannose <->  (extracellular space)

87. Methanol exchange (EX_meoh_e)
   Methanol <->  (extracellular space)

88. D-Methionine exchange (EX_met__D_e)
   D-Methionine <->  (extracellular space)

89. L-Methionine exchange (EX_met__L_e)
   L-Methionine <->  (extracellular space)

90. Mg exchange (EX_mg2_e)
   Magnesium <->  (extracellular space)

91. Mn2+ exchange (EX_mn2_e)
   Manganese <->  (extracellular space)

92. D-Mannitol exchange (EX_mnl_e)
   D-Mannitol <->  (extracellular space)

93. Ammonia exchange (EX_nh4_e)
   Ammonium <->  (extracellular space)

94. Nitrite exchange (EX_no2_e)
   Nitrite <->  (extracellular space)

95. O2 exchange (EX_o2_e)
   O2 <->  (extracellular space)

96. Octanoate (n-C8:0) exchange (EX_octa_e)
   Octanoate (n-C8:0) <->  (extracellular space)

97. Phenylacetaldehyde exchange (EX_pacald_e)
   Phenylacetaldehyde <->  (extracellular space)

98. Phenylethyl alcohol exchange (EX_pea_e)
   Phenylethyl alcohol <->  (extracellular space)

99. L-Phenylalanine exchange (EX_phe__L_e)
   L-Phenylalanine <->  (extracellular space)

100. Phosphate exchange (EX_pi_e)
   Phosphate <->  (extracellular space)

101. Propanoyl phosphate exchange (EX_ppap_e)
   Propanoyl phosphate <->  (extracellular space)

102. Diphosphate exchange (EX_ppi_e)
   Diphosphate <->  (extracellular space)

103. L-Proline exchange (EX_pro__L_e)
   L-Proline <->  (extracellular space)

104. Putrescine exchange (EX_ptrc_e)
   Putrescine <->  (extracellular space)

105. Sulfite exchange (EX_so3_e)
   Sulfite <->  (extracellular space)

106. Sulfate exchange (EX_so4_e)
   Sulfate <->  (extracellular space)

107. Spermidine exchange (EX_spmd_e)
   Spermidine <->  (extracellular space)

108. Sucrose exchange (EX_sucr_e)
   Sucrose <->  (extracellular space)

109. L-tartrate exchange (EX_tartr__L_e)
   L-tartrate <->  (extracellular space)

110. Thymine exchange (EX_thym_e)
   Thymine <->  (extracellular space)

111. Thymidine exchange (EX_thymd_e)
   Thymidine <->  (extracellular space)

112. Thiosulfate exchange (EX_tsul_e)
   Thiosulfate <->  (extracellular space)

113. L-Tyrosine exchange (EX_tyr__L_e)
   L-Tyrosine <->  (extracellular space)

114. Undecaprenyl diphosphate exchange (EX_udcpdp_e)
   Undecaprenyl diphosphate <->  (extracellular space)

115. Undecaprenyl phosphate exchange (EX_udcpp_e)
   Undecaprenyl phosphate <->  (extracellular space)

116. Uracil exchange (EX_ura_e)
   Uracil <->  (extracellular space)

117. Urea exchange (EX_urea_e)
   Urea <->  (extracellular space)

118. Uridine exchange (EX_uri_e)
   Uridine <->  (extracellular space)

119. L-Valine exchange (EX_val__L_e)
   L-Valine <->  (extracellular space)

120. Zinc exchange (EX_zn2_e)
   Zinc <->  (extracellular space)

Genes: YH_bin_27_GM001860, YH_bin_27_GM000078, YH_bin_27_GM000264, YH_bin_27_GM001293, YH_bin_27_GM002024